Peptidoglycan biosynthesis in Finegoldia magna
Subsystem of 1260.0 (lanl/friendlyNets), a genome-scale metabolic model of Finegoldia magna. It holds 7 reactions and 5 genes.
The model file names no subsystems; reactions are grouped by the subsystem or pathway that their identifiers have in BiGG, VMH, KEGG or MetaCyc, so a group may be only a fragment of its pathway.

1. UDP-N-acetylmuramoyl-L-alanyl-D-glutamate:L-lysine gamma-ligase (ADP-forming) (rxn02009_c0), EC 6.3.2.7
   UDP-N-acetylmuramoyl-L-alanyl-D-glutamate + ATP + L-Lysine -> UDP-N-acetylmuramoyl-L-alanyl-D-glutamyl-L-lysine + ADP + Phosphate + H+  (cytosol)
   Genes: QKH79005.1

2. UDP-N-acetylmuramoyl-L-alanyl-D-glutamyl-L-lysine:alanyl-D-alanine (rxn03141_c0), EC 6.3.2.10
   Ala-Ala + UDP-N-acetylmuramoyl-L-alanyl-gamma-D-glutamyl-L-lysine + ATP -> ADP + Phosphate + H+ + UDPMurAc(oyl-L-Ala-D-gamma-Glu-L-Lys-D-Ala-D-Ala)  (cytosol)
   Genes: QKH79392.1

3. UDPMurAc(oyl-L-Ala-D-gamma-Glu-L-Lys-D-Ala-D-Ala):undecaprenyl-phosphate phospho-N-acetylmuramoyl-pentapeptide-transferase (rxn03903_c0), EC 2.7.8.13
   Undecaprenylphosphate + UDPMurAc(oyl-L-Ala-D-gamma-Glu-L-Lys-D-Ala-D-Ala) <-> MurAc(oyl-L-Ala-D-gamma-Glu-L-Lys-D-Ala-D-Ala)-diphospho- undecaprenol + UMP  (cytosol)
   Genes: QKH79842.1

4. UDP-N-acetylmuramoyl-L-alanyl-gamma-D-glutamyl-meso-2,6-diaminopimeloyl-D-alanyl-D-alanine:undecaprenyl-phosphate phospho-N-acetylmuramoyl-pentapeptide-transferase (rxn03904_c0), EC 2.7.8.13
   UDP-N-acetylmuramoyl-L-alanyl-D-glutamyl-6-carboxy-L-lysyl-D-alanyl- D-alanine + Undecaprenylphosphate <-> UMP + Undecaprenyl-diphospho-N-acetylmuramoyl-L-alanyl-D-glutamyl-meso-2-6-diaminopimeloyl-D-alanyl-D-alanine  (cytosol)
   Genes: QKH79842.1

5. UDP-N-acetyl-D-glucosamine:undecaprenyl-diphospho-N-acetylmuramoyl-L-alanyl-gamma-D-glutamyl-meso-2,6-diaminopimeloyl-D-alanyl-D-alanine 4-beta-N-acetylglucosaminlytransferase (rxn03408_c0), EC 2.4.1.227
   UDP-N-acetylglucosamine + Undecaprenyl-diphospho-N-acetylmuramoyl-L-alanyl-D-glutamyl-meso-2-6-diaminopimeloyl-D-alanyl-D-alanine <-> UDP + Undecaprenyl-diphospho-N-acetylmuramoyl--N-acetylglucosamine-L-ala-D-glu-meso-2-6-diaminopimeloyl-D-ala-D-ala  (cytosol)
   Genes: QKH79845.1

6. UDP-N-acetyl-D-glucosamine:N-acetyl-alpha-D-muramyl(oyl-L-Ala-gamma-D-Glu-L-Lys-D-Ala-D-Ala)-diphosphoundecaprenol 4-beta-N-acetylglucosaminlytransferase (rxn03933_c0), EC 2.4.1.227
   UDP-N-acetylglucosamine + MurAc(oyl-L-Ala-D-gamma-Glu-L-Lys-D-Ala-D-Ala)-diphospho- undecaprenol <-> Undecaprenyl-diphospho-N-acetylmuramoyl-(N-acetylglucosamine)-L-alanyl-gamma-D-glutamyl-L-lysyl-D-alanyl-D-alanine + UDP  (cytosol)
   Genes: QKH79845.1

7. Undecaprenyl-diphosphate phosphohydrolase (rxn03901_c0), EC 3.6.1.27
   H2O + Bactoprenyl diphosphate -> Phosphate + 2 H+ + Undecaprenylphosphate  (cytosol)
   Genes: QKH79795.1

Genes: QKH79845.1, QKH79842.1, QKH79005.1, QKH79392.1, QKH79795.1